L-tryptophan degradation X (mammalian, via tryptamine) in an organism or community that the file does not name
Subsystem of filtered-Reactions.tbl (DriesClose/Validation-PaRMMoSaHN), a genome-scale metabolic model of an organism or community that the file does not name. It holds 43 reactions and 4 genes.

- H2O + NADP + 2,5-Dioxopentanoate <-> 2 H+ + 2-Oxoglutarate + NADPH in the cytosol. 2,5-dioxopentanoate:NADP+ 5-oxidoreductase (EC 1.2.1.3, 1.1.1.70), encoded by KDHFCO_12640.
- H2O + NAD + Acetaldehyde -> 2 H+ + NADH + Acetate in the cytosol. Acetaldehyde:NAD+ oxidoreductase (EC 1.2.1.3, 1.1.1.70), encoded by KDHFCO_12640.
- 2 H+ + NADH + beta-Alanine <-> H2O + NAD + 3-Aminopropanal in the cytosol. 3-aminopropanal:NAD+ oxidoreductase (EC 1.2.1.3, 1.1.1.70), encoded by KDHFCO_12640.
- H2O + NAD + D-Glyceraldehyde -> 2 H+ + NADH + Glycerate in the cytosol. D-Glyceraldehyde:NAD+ oxidoreductase (EC 1.2.1.3, 1.1.1.70), encoded by KDHFCO_12640.
- H2O + NADP + 4-Aminobutanal -> 2 H+ + NADPH + GABA in the cytosol. 4-Aminobutyraldehyde:NAD+ oxidoreductase (EC 1.2.1.3, 1.1.1.70), encoded by KDHFCO_12640.
- H2O + O2 + Tryptamine -> NH3 + H2O2 + Indoleacetaldehyde in the cytosol. Tryptamine:oxygen oxidoreductase(deaminating)(flavin-containing) (EC 1.4.3.4, 1.4.3.9), encoded by KDHFCO_01180 or KDHFCO_08345 or KDHFCO_08350.
- H2O + NAD + Indoleacetaldehyde <-> 2 H+ + NADH + Indoleacetate in the cytosol. Indole-3-acetaldehyde:NAD+ oxidoreductase (EC 1.2.1.3, 1.1.1.70), encoded by KDHFCO_12640.
- NADP + Tryptophol <-> H+ + NADPH + Indoleacetaldehyde in the cytosol. indole-3-ethanol:NADP+ oxidoreductase (EC 1.1.1.2), encoded by KDHFCO_12640.
- H2O + O2 + Tyramine -> NH3 + H2O2 + 4-Hydroxyphenylacetaldehyde in the cytosol. Tyramine:oxygen oxidoreductase(deaminating)(flavin-containing) (EC 1.4.3.4, 1.4.3.9), encoded by KDHFCO_01180 or KDHFCO_08345 or KDHFCO_08350.
- H2O + O2 + Aminoacetone -> NH3 + H2O2 + 2-Oxopropanal in the cytosol. Aminoacetone:oxygen oxidoreductase(deaminating)(flavin-containing) (EC 1.4.3.4, 1.4.3.9), encoded by KDHFCO_01180 or KDHFCO_08345 or KDHFCO_08350.
- H2O + NAD + 2-Oxopropanal -> 2 H+ + Pyruvate + NADH in the cytosol. ALDEHYDE DEHYDROGENASE (EC 1.2.1.3, 1.1.1.70), encoded by KDHFCO_12640.
- H2O + O2 + Arterenol -> NH3 + H2O2 + 3,4-Dihydroxymandelaldehyde in the cytosol. 4-[(1R)-2-Amino-1-hydroxyethyl]-1,2-benzenediol:oxygen oxidoreductase(deaminating)(flavin-containing) (EC 1.4.3.4, 1.4.3.9), encoded by KDHFCO_01180 or KDHFCO_08345 or KDHFCO_08350.
- H2O + NAD + 3,4-Dihydroxymandelaldehyde <-> 2 H+ + NADH + Dihydroxymandelic acid in the cytosol. 3,4-Dihydroxymandelaldehyde:NAD+ oxidoreductase (EC 1.2.1.3, 1.1.1.70), encoded by KDHFCO_12640.
- H2O + NAD + 4-Aminobutanal -> 2 H+ + NADH + GABA in the cytosol. 4-aminobutanal:NAD+ 1-oxidoreductase (EC 1.2.1.3, 1.1.1.70), encoded by KDHFCO_12640.
- H2O + O2 + Phenethylamine -> NH3 + H2O2 + alpha-Tolualdehyde in the cytosol. Phenethylamine:oxygen oxidoreductase (deaminating) (EC 1.4.3.4, 1.4.3.9), encoded by KDHFCO_01180 or KDHFCO_08345 or KDHFCO_08350.
- H2O + O2 + Serotonin -> NH3 + H2O2 + 5-Hydroxyindoleacetaldehyde in the cytosol. 5-Hydroxytryptamine:oxygen oxidoreductase(deaminating)(flavin-containing) (EC 1.4.3.4, 1.4.3.9), encoded by KDHFCO_01180 or KDHFCO_08345 or KDHFCO_08350.
- H2O + NAD + 5-Hydroxyindoleacetaldehyde <-> 2 H+ + NADH + 5-Hydroxyindoleacetate in the cytosol. 5-Hydroxyindoleacetaldehyde:NAD+ oxidoreductase (EC 1.2.1.3, 1.1.1.70), encoded by KDHFCO_12640.
- H2O + O2 + L-Adrenaline -> H2O2 + Methanamine + 3,4-Dihydroxymandelaldehyde in the cytosol. 4-[(1R)-1-Hydroxy-2-(methylamino)ethyl]-1,2-benzenediol:oxygen oxidoreductase(deaminating)(flavin-containing) (EC 1.4.3.4, 1.4.3.9), encoded by KDHFCO_01180 or KDHFCO_08345 or KDHFCO_08350.
- H2O + NAD + 2-Propyn-1-al <-> 2 H+ + NADH + Propynoate in the cytosol. 2-Propyn-1-al:NAD+ oxidoreductase (EC 1.2.1.3, 1.1.1.70), encoded by KDHFCO_12640.
- 2 H2O + NAD + Glucurone -> 3 H+ + NADH + D-Glucarate in the cytosol. D-Glucuronolactone:NAD+ oxidoreductase (EC 1.2.1.3, 1.1.1.70), encoded by KDHFCO_12640.
- H2O + NAD + 4-Trimethylammoniobutanal <-> 2 H+ + NADH + gamma-butyrobetaine in the cytosol. 4-Trimethylammoniobutanal:NAD+ 1-oxidoreductase (EC 1.2.1.3, 1.1.1.70), encoded by KDHFCO_12640.
- H2O + NAD + 3-Oxo-2-methylpropanoate <-> 2 H+ + NADH + Methylmalonate in the cytosol. (S)-Methylmalonate semialdehyde:NAD+ oxidoreductase (EC 1.2.1.3, 1.1.1.70), encoded by KDHFCO_12640.
- H2O + O2 + N-Acetylputrescine -> NH3 + H2O2 + N4-Acetylaminobutanal in the cytosol. N-Acetylputrescine:oxygen oxidoreductase(deaminating)(flavin-containing) (EC 1.4.3.4, 1.4.3.9), encoded by KDHFCO_01180 or KDHFCO_08345 or KDHFCO_08350.
- H2O + NAD + N4-Acetylaminobutanal <-> 2 H+ + NADH + 4-Acetamidobutanoate in the cytosol. N4-Acetylaminobutanal:NAD+ oxidoreductase (EC 1.2.1.3, 1.1.1.70), encoded by KDHFCO_12640.
- H2O + NAD + Imidazole acetaldehyde <-> 2 H+ + NADH + 4-Imidazoleacetate in the cytosol. Imidazole acetaldehyde:NAD+ oxidoreductase (EC 1.2.1.3, 1.1.1.70), encoded by KDHFCO_12640.
- H2O + O2 + Dopamine -> NH3 + H2O2 + Protocatechuatealdehyde in the cytosol. 4-(2-Aminoethyl)-1,2-benzenediol:oxygen oxidoreductase(deaminating)(flavin-containing) (EC 1.4.3.4, 1.4.3.9), encoded by KDHFCO_01180 or KDHFCO_08345 or KDHFCO_08350.
- H2O + NAD + Protocatechuatealdehyde <-> 2 H+ + NADH + Homoprotocatechuate in the cytosol. 3,4-Dihydroxyphenylacetaldehyde:NAD+ oxidoreductase (EC 1.2.1.3, 1.1.1.70), encoded by KDHFCO_12640.
- H2O + NAD + 3alpha,7alpha-Dihydroxy-5beta-cholestan-26-al <-> 2 H+ + NADH + 3alpha,7alpha-Dihydroxy-5beta-cholestanate in the cytosol. 3alpha,7alpha-Dihydroxy-5beta-cholestan-26-al:NAD+ oxidoreductase (EC 1.2.1.3, 1.1.1.70), encoded by KDHFCO_12640.
- H2O + O2 + 3-Methylhistamine -> NH3 + H2O2 + Methylimidazoleacetaldehyde in the cytosol. N-Methylhistamine:oxygen oxidoreductase (deaminating) (copper-containing) (EC 1.4.3.4, 1.4.3.9), encoded by KDHFCO_01180 or KDHFCO_08345 or KDHFCO_08350.
- H2O + O2 + 3-Methoxytyramine -> NH3 + H2O2 + 3-Methoxy-4-hydroxyphenylacetaldehyde in the cytosol. 3-Methoxytyramine:oxygen oxidoreductase (deaminating) (copper-containing) (EC 1.4.3.4, 1.4.3.9), encoded by KDHFCO_01180 or KDHFCO_08345 or KDHFCO_08350.
- H2O + O2 + L-Normetanephrine -> NH3 + H2O2 + 3-Methoxy-4-hydroxyphenylglycolaldehyde in the cytosol. L-Normetanephrine:oxygen oxidoreductase (deaminating) (copper-containing) (EC 1.4.3.4, 1.4.3.9), encoded by KDHFCO_01180 or KDHFCO_08345 or KDHFCO_08350.
- H2O + NAD + 3-Methoxy-4-hydroxyphenylglycolaldehyde <-> 2 H+ + NADH + Vanillylmandelic acid in the cytosol. 3-Methoxy-4-hydroxyphenylglycolaldehyde:NAD+ oxidoreductase (EC 1.2.1.3, 1.1.1.70), encoded by KDHFCO_12640.
- H2O + O2 + L-Metanephrine -> H2O2 + Methanamine + 3-Methoxy-4-hydroxyphenylglycolaldehyde in the cytosol. L-Metanephrine:oxygen oxidoreductase (deaminating) (flavin-containing) (EC 1.4.3.4, 1.4.3.9), encoded by KDHFCO_01180 or KDHFCO_08345 or KDHFCO_08350.
- O2 + 3-Hydroxykynurenamine -> NH3 + H2O2 + Quinoline-4,8-diol in the cytosol. 3-Hydroxykynurenamine:oxygen oxidoreductase(deaminating)(flavin-containing) (EC 1.4.3.4, 1.4.3.9), encoded by KDHFCO_01180 or KDHFCO_08345 or KDHFCO_08350.
- O2 + 5-Hydroxykynurenamine -> NH3 + H2O2 + Quinoline-4,6-diol in the cytosol. 5-Hydroxykynurenamine:oxygen oxidoreductase(deaminating)(flavin-containing) (EC 1.4.3.4, 1.4.3.9), encoded by KDHFCO_01180 or KDHFCO_08345 or KDHFCO_08350.
- H2O + NAD + 2-Chloroethanal <-> 2 H+ + NADH + Chloroacetic acid in the cytosol. Chloroacetaldehyde:NAD+ oxidoreductase (EC 1.2.1.3, 1.1.1.70), encoded by KDHFCO_12640.
- H2O + NAD + Perillaldehyde <-> 2 H+ + NADH + Perillic acid in the cytosol. Aldehyde:NAD+ oxidoreductase (EC 1.2.1.3, 1.1.1.70), encoded by KDHFCO_12640.
- H2O + NAD + octanal <-> 2 H+ + NADH + octanoate in the cytosol. 1-octanal dehydrogenase (NAD+) (EC 1.2.1.3, 1.1.1.70), encoded by KDHFCO_12640.
- H2O + O2 + Didemethylcitalopram -> NH3 + H2O2 + Citalopram aldehyde in the cytosol. didemethylcitalopram:oxygen oxidoreductase(deaminating)(flavin-containing) (EC 1.4.3.4, 1.4.3.9), encoded by KDHFCO_01180 or KDHFCO_08345 or KDHFCO_08350.
- H2O + O2 + Citalopram -> H2O2 + Citalopram aldehyde + (CH3)2NH in the cytosol. Citalopram:oxygen oxidoreductase(deaminating)(flavin-containing) (EC 1.4.3.4, 1.4.3.9), encoded by KDHFCO_01180 or KDHFCO_08345 or KDHFCO_08350.
- H2O + O2 + Demethylcitalopram -> H2O2 + Methanamine + Citalopram aldehyde in the cytosol. Demethylcitalopram:oxygen oxidoreductase(deaminating)(flavin-containing) (EC 1.4.3.4, 1.4.3.9), encoded by KDHFCO_01180 or KDHFCO_08345 or KDHFCO_08350.
- H2O + NADP + Acetaldehyde -> 2 H+ + NADPH + Acetate in the cytosol. aldehyde dehydrogenase, putative / antiquitin, putative (EC 1.2.1.3, 1.1.1.70), encoded by KDHFCO_12640.
- H2O + NAD + 3-Butyn-1-al <-> 2 H+ + NADH + 3-Butynoate in the cytosol. 3-Butyn-1-al:NAD+ oxidoreductase (EC 1.2.1.3, 1.1.1.70), encoded by KDHFCO_12640.

Genes: KDHFCO_12640, KDHFCO_01180, KDHFCO_08345, KDHFCO_08350